Path2Models BMID000000142682: Propanoate metabolism
Organism: Ruminococcus torques L2-14
10 reactions and 15 genes.
The model assigns no subsystems; reactions are grouped by the KEGG pathway of their KEGG reaction, so a group may be only a fragment of its pathway. Arrows are two-way because the pipeline did not curate directions.

- CoA + acetoacetyl-CoA(4-) ⇌ 2 acetyl-CoA(4-) in the intracellular. Acetyl-CoA:acetyl-CoA C-acetyltransferase (EC 2.3.1.16, 2.3.1.9), encoded by RTO_09160 or RTO_23180. KEGG R00238.
- acetate + propionyl-CoA(4-) ⇌ acetyl-CoA(4-) + propionate in the intracellular. Acetyl-CoA:propanoate CoA-transferase (EC 2.8.3.1), encoded by RTO_09170 or RTO_23200. KEGG R00928.
- H(+) + malonyl-CoA(5-) + ADP + phosphate ⇌ acetyl-CoA(4-) + ATP + bicarbonate in the intracellular. Acetyl-CoA:carbon-dioxide ligase (ADP-forming) (EC 6.4.1.2), encoded by RTO_10340 or RTO_10350 or RTO_10370. KEGG R00742.
- ATP + propionate ⇌ propanoyl phosphate + ADP in the intracellular. ATP:propanoate phosphotransferase (EC 2.7.2.1, 2.7.2.15), encoded by RTO_17680. KEGG R01353.
- CoA + propanoyl phosphate ⇌ propionyl-CoA(4-) + phosphate in the intracellular. propanoyl-CoA:phosphate propanoyltransferase (EC 2.3.1.8, 2.3.1.n10), encoded by RTO_09020 or RTO_17670. KEGG R00921.
- formate + propionyl-CoA(4-) ⇌ CoA + 2-oxobutanoate in the intracellular. propanoyl-CoA:formate C-propanoyltransferase (EC 2.3.1.54), encoded by RTO_09120 or RTO_15390. KEGG R06987.
- H(+) + NADH(2-) + 2-oxobutanoate ⇌ 2-hydroxybutyrate + NAD(+) in the intracellular. 2-Hydroxybutyrate:NAD+ oxidoreductase (EC 1.1.1.27), encoded by RTO_28190. KEGG R01000.
- H(+) + NADH(2-) + (S)-lactaldehyde ⇌ propane-1,2-diol + NAD(+) in the intracellular. Propane-1,2-diol:NAD+ oxidoreductase (EC 1.1.1.77), encoded by RTO_07870. KEGG R02257.
- (S)-lactate + propionyl-CoA(4-) ⇌ lactoyl-CoA(4-) + propionate in the intracellular. lactoyl-CoA:propanoate CoA-transferase (EC 2.8.3.1), encoded by RTO_09170 or RTO_23200. KEGG R01449.
- methylglyoxal + phosphate ⇌ glycerone phosphate in the intracellular. glycerone-phosphate phosphate-lyase (methylglyoxal-forming) (EC 4.2.3.3), encoded by RTO_21400. KEGG R01016.